Terpenoid backbone biosynthesis in Vibrio atlanticus
Subsystem of KBase model GCF_000091465.1, a genome-scale metabolic model of Vibrio atlanticus. It holds 13 reactions and 8 genes.
The model file names no subsystems; reactions are grouped by the subsystem or pathway that their identifiers have in BiGG, VMH, KEGG or MetaCyc, so a group may be only a fragment of its pathway.

- NADPH + H+ + 1-Hydroxy-2-methyl-2-butenyl 4-diphosphate => H2O + NADP + DMAPP in the cytosol. dimethyallyl diphosphate:NADP+ oxidoreductase (EC 1.17.1.2), encoded by VS_RS02485.
- Isopentenyldiphosphate <=> DMAPP in the cytosol. Isopentenyl-diphosphate delta3-delta2-isomerase (EC 5.3.3.2), encoded by VS_RS18385.
- Isopentenyldiphosphate + DMAPP => PPi + H+ + Geranyldiphosphate in the cytosol. Dimethylallyl-diphosphate:isopentenyl-diphosphate (EC 2.5.1.1), encoded by VS_RS11305 and VS_RS01655.
- Isopentenyldiphosphate + Geranyldiphosphate => PPi + H+ + Farnesyldiphosphate in the cytosol. Geranyl-diphosphate:isopentenyl-diphosphate geranyltrans-transferase (EC 2.5.1.10), encoded by VS_RS11305 and VS_RS01655.
- Isopentenyldiphosphate + Farnesyldiphosphate => PPi + H+ + Geranylgeranyl diphosphate in the cytosol. trans,trans-Farnesyl-diphosphate:isopentenyl-diphosphate farnesyltranstransferase (EC 2.5.1.29), encoded by VS_RS01655.
- 8 Isopentenyldiphosphate + Farnesyldiphosphate <=> 8 PPi + 8 H+ + Bactoprenyl diphosphate in the cytosol. Undecaprenyl diphosphate synthase (EC 2.5.1.31), encoded by VS_RS11030.
- NADH + H+ + 1-Hydroxy-2-methyl-2-butenyl 4-diphosphate => H2O + NAD + DMAPP in the cytosol. 1-hydroxy-2-methyl-2-(E)-butenyl 4-diphosphate reductase (dmpp) (EC 1.17.1.2), encoded by VS_RS02485.
- NADH + H+ + 1-Hydroxy-2-methyl-2-butenyl 4-diphosphate => H2O + NAD + Isopentenyldiphosphate in the cytosol. isopentenyl-diphosphate:NAD+ oxidoreductase (EC 1.17.1.2), encoded by VS_RS02485.
- NADPH + H+ + 1-Hydroxy-2-methyl-2-butenyl 4-diphosphate => H2O + NADP + Isopentenyldiphosphate in the cytosol. isopentenyl-diphosphate:NAD(P)+ oxidoreductase (EC 1.17.1.2), encoded by VS_RS02485.
- NADPH + H+ + 1-deoxy-D-xylulose5-phosphate => NADP + 2-C-methyl-D-erythritol4-phosphate in the cytosol. 1-Deoxy-D-xylulose-5-phosphate isomeroreductase (EC 1.1.1.267), no gene assigned.
- CTP + 2-C-methyl-D-erythritol4-phosphate <=> PPi + 4--cytidine5-diphospho-2-C-methyl-D-erythritol in the cytosol. CTP: 2-C-Methyl-D-erythritol 4-phosphate cytidylyltransferase (EC 2.7.7.60), encoded by VS_RS12285.
- ATP + 4--cytidine5-diphospho-2-C-methyl-D-erythritol <=> ADP + H+ + 2-phospho-4--cytidine5-diphospho-2-C-methyl-D-erythritol in the cytosol. ATP:4-(Cytidine 5'-diphospho)-2-C-methyl-D-erythritol 2-phosphotransferase (EC 2.7.1.148), encoded by VS_RS03445.
- 2-phospho-4--cytidine5-diphospho-2-C-methyl-D-erythritol <=> CMP + 2-C-methyl-D-erythritol2-4-cyclodiphosphate in the cytosol. 2-Phospho-4-(cytidine 5'-diphospho)-2-C-methyl-D-erythritol CMP-lyase (cyclizing) (EC 4.6.1.12), encoded by VS_RS12280.